One subsystem of BC07_35 (blhansen/GEM_method_review), a genome-scale metabolic model of an organism or community that the file does not name: 6 reactions and 15 genes.
The model file names no subsystems; reactions are grouped by the subsystem or pathway that their identifiers have in BiGG, VMH, KEGG or MetaCyc, so a group may be only a fragment of its pathway.

- 2-oxoglutarate(2-) + beta-alanine ⇌ L-glutamate(1-) + 3-oxopropanoate in the mitochondrion. 3-Aminopropanoate:2-oxoglutarate aminotransferase (m) (EC 2.6.1.19, 2.6.1.55), encoded by HGNC:23.
- H2O + acryloyl-CoA(4-) → 3-hydroxypropanoyl-CoA(4-) in the mitochondrion. Propenoyl-CoA hydrolase (m) (EC 4.2.1.116, 4.2.1.17), encoded by HGNC:3151 or HGNC:3247 or (HGNC:4801 and HGNC:4803) or HGNC:890.
- 3-hydroxypropanoyl-CoA(4-) + H2O → 3-hydroxypropionate + coenzyme A(4-) + H+ in the mitochondrion. 3-hydroxyisobutyryl-CoA hydrolase beta-Alanine metabolism / Propanoate metabolism EC:3.1.2.4, encoded by HGNC:4908.
- H2O + dioxygen + spermidine(3+) → trimethylenediaminium + 4-ammoniobutanal + hydrogen peroxide in the cytoplasm. Spermidine:(acceptor) oxidoreductase, no gene assigned.
- trimethylenediaminium + H2O + dioxygen → 3-aminopropanal + hydrogen peroxide + ammonium in the cytoplasm. 1,3-Diaminopropane:oxygen oxidoreductase (deaminating), encoded by HGNC:549 or HGNC:550 or HGNC:80.
- 3-aminopropanal + H2O + NAD(1-) → beta-alanine + 2 H+ + NADH(2-) in the cytoplasm. beta-Aminopropion aldehyde:NAD+ oxidoreductase, encoded by HGNC:15472 or HGNC:402 or HGNC:403 or HGNC:412 or HGNC:877.

Genes: HGNC:549, HGNC:550, HGNC:80, HGNC:23, HGNC:15472, HGNC:402, HGNC:403, HGNC:412, HGNC:877, HGNC:3151, HGNC:3247, HGNC:4801, HGNC:4803, HGNC:890, HGNC:4908

Subsystem: beta-Alanine metabolism